One subsystem of Generated from BioCyc Pathway/Genome Database (djinnome/ypes214092cyc), a genome-scale metabolic model of an organism or community that the file does not name: 6 reactions and 6 genes.

reaction | equation | compartment | EC | gene rule | PMID
(R)-3-Hydroxytetradecanoly-[acyl-carrier-protein]:UDP-N-acetyl- | a (3R)-3-hydroxymyristoyl-[acp] + UDP-N-acetyl-alpha-D-glucosamine -> UDP-3-O-[(3R)-3-hydroxymyristoyl]-N-acetyl-alpha-D-glucosamine + a holo-[acyl-carrier protein] | CCO-CYTOSOL | 2.3.1.129 | YPO1056 | -
UDP-3-O-acetylglucosamine deacetylase | UDP-3-O-[(3R)-3-hydroxymyristoyl]-N-acetyl-alpha-D-glucosamine + H2O -> UDP-3-O-(3-hydroxymyristoyl)-alpha-D-glucosamine + acetate | CCO-CYTOSOL | 3.5.1.108 | YPO0561 | -
UDP-3-O-(3-hydroxymyristoyl)glucosamine acyltransferase | a (3R)-3-hydroxymyristoyl-[acp] + UDP-3-O-(3-hydroxymyristoyl)-alpha-D-glucosamine -> UDP-2,3-bis[O-(3R)-3-hydroxymyristoyl]-alpha-D-glucosamine + a holo-[acyl-carrier protein] + H+ | CCO-CYTOSOL | 2.3.1.191 | YPO1054 | -
UDP-2,3-bis(3-hydroxytetradecanoyl)glucosamine diphosphatase | H2O + UDP-2,3-bis[O-(3R)-3-hydroxymyristoyl]-alpha-D-glucosamine -> 2 H+ + 2,3-bis[(3R)-3-hydroxymyristoyl]-alpha-D-glucosaminyl 1-phosphate + UMP | CCO-CYTOSOL | 3.6.1.54 | YPO3075 | -
UDP-2,3-bis(3-hydroxytetradecanoyl)-beta-D-glucosamine:2,3-bis-(3- | 2,3-bis[(3R)-3-hydroxymyristoyl]-alpha-D-glucosaminyl 1-phosphate + UDP-2,3-bis[O-(3R)-3-hydroxymyristoyl]-alpha-D-glucosamine -> H+ + lipid A disaccharide + UDP | CCO-CYTOSOL | 2.4.1.182 | YPO1057 | -
ATP:2,3,2',3'-tetrakis(3-hydroxytetradecanoyl)-D-glucosaminyl-beta- | lipid A disaccharide + ATP -> H+ + lipid IVA + ADP | CCO-CYTOSOL | 2.7.1.130 | YPO1396 | -

Genes: YPO1056, YPO3075, YPO0561, YPO1054, YPO1057, YPO1396

Subsystem: NAGLIPASYN-PWY, LPSSYN-PWY, KDO-NAGLIPASYN-PWY